The Consensus Genome-Scale Metabolic Model of Yeast (hongzhonglu/digital_cell_course): Inositol phosphate metabolism (part 1 of 2)
Organism: Saccharomyces cerevisiae S288C
159 reactions and 17 genes.

1. 4PP-IP5 depyrophosphorylation to IP6, EC 2.7.4.21, 2.7.4.24, 3.6.1.52, 3.6.1.60
   4-diphospho-1D-myo-inositol pentakisphosphate + H2O => H+ + myo-inositol hexakisphosphate + phosphate  (cytoplasm)
   Genes: VIP1 or DDP1
   Evidence: PMID 17412958
   Note: model.S(601,56) curated (PR #222) | rxnDirection curated (PR #227)

2. 5-diphosphoinositol-1,2,3,4,6-pentakisphosphate diphosphohydrolase, EC 3.6.1.52, 3.6.1.60
   5-diphospho-1D-myo-inositol pentakisphosphate + H2O => H+ + myo-inositol hexakisphosphate + phosphate  (cytoplasm)
   Genes: DDP1
   Evidence: PMID 10419486
   Note: model.S(601,65) curated (PR #222)

3. 6PP-IP5 depyrophosphorylation to IP6, EC 2.7.4.21, 2.7.4.24, 3.6.1.52, 3.6.1.60
   6-diphospho-1D-myo-inositol pentakisphosphate + H2O => H+ + myo-inositol hexakisphosphate + phosphate  (cytoplasm)
   Genes: VIP1 or DDP1
   Evidence: PMID 17412958
   Note: model.S(601,75) curated (PR #222) | rxnDirection curated (PR #227)

4. diphosphoinositol-1,3,4,6-tetrakisphosphate diphosphohydrolase, EC 3.6.1.52, 3.6.1.60
   5,6-bis(diphospho)-1D-myo-inositol tetrakisphosphate + 3 H2O => 3 H+ + myo-inositol 1,3,4,5,6-pentakisphosphate + 3 phosphate  (cytoplasm)
   Genes: DDP1
   Evidence: PMID 10419486
   Note: model.S(601,314) curated (PR #222)

5. myo-inositol-1-phosphate synthase, EC 5.5.1.4
   D-glucose 6-phosphate => 1D-myo-inositol 1-phosphate  (cytoplasm)
   Genes: INO1

6. myo-inositol 1-phosphatase, EC 3.1.3.25
   1D-myo-inositol 1-phosphate + H2O => myo-inositol + phosphate  (cytoplasm)
   Genes: INM2 or INM1
   Evidence: PMID 10844654

7. PI synthase (1-16:1, 2-16:1), ER membrane, EC 2.7.8.11
   CDP-diacylglycerol (1-16:1, 2-16:1) + myo-inositol => 2 H+ + CMP + 1-phosphatidyl-1D-myo-inositol (1-16:1, 2-16:1)  (endoplasmic reticulum membrane)
   Genes: PIS1
   Evidence: PMID 22345606
   Note: model.S(1281,1147) curated (PR #222)

8. phosphatidylinositol 4-kinase (1-16:0, 2-16:1), vacuolar membrane, EC 2.7.1.67
   H+ + 1-phosphatidyl-1D-myo-inositol (1-16:0, 2-16:1) + ATP => ADP + 1-phosphatidyl-1D-myo-inositol 4-phosphate (1-16:0, 2-16:1)  (vacuolar membrane)
   Genes: LSB6
   Evidence: PMID 22345606
   Note: model.S(1658,1512) curated (PR #222)

9. phosphatidylinositol 4-kinase (1-16:1, 2-16:1), vacuolar membrane, EC 2.7.1.67
   H+ + ATP + 1-phosphatidyl-1D-myo-inositol (1-16:1, 2-16:1) => ADP + 1-phosphatidyl-1D-myo-inositol 4-phosphate (1-16:1, 2-16:1)  (vacuolar membrane)
   Genes: LSB6
   Evidence: PMID 22345606
   Note: model.S(1658,1513) curated (PR #222)

10. phosphatidylinositol 4-kinase (1-18:0, 2-16:1), vacuolar membrane, EC 2.7.1.67
   H+ + ATP + 1-phosphatidyl-1D-myo-inositol (1-18:0, 2-16:1) => ADP + 1-phosphatidyl-1D-myo-inositol 4-phosphate (1-18:0, 2-16:1)  (vacuolar membrane)
   Genes: LSB6
   Evidence: PMID 22345606
   Note: model.S(1658,1514) curated (PR #222)

11. phosphatidylinositol 4-kinase (1-18:1, 2-16:1), vacuolar membrane, EC 2.7.1.67
   H+ + ATP + 1-phosphatidyl-1D-myo-inositol (1-18:1, 2-16:1) => ADP + 1-phosphatidyl-1D-myo-inositol 4-phosphate (1-18:1, 2-16:1)  (vacuolar membrane)
   Genes: LSB6
   Evidence: PMID 22345606
   Note: model.S(1658,1515) curated (PR #222)

12. phosphatidylinositol 4-kinase (1-16:0, 2-18:1), vacuolar membrane, EC 2.7.1.67
   H+ + ATP + 1-phosphatidyl-1D-myo-inositol (1-16:0, 2-18:1) => ADP + 1-phosphatidyl-1D-myo-inositol 4-phosphate (1-16:0, 2-18:1)  (vacuolar membrane)
   Genes: LSB6
   Evidence: PMID 22345606
   Note: model.S(1658,1516) curated (PR #222)

13. phosphatidylinositol 4-kinase (1-16:1, 2-18:1), vacuolar membrane, EC 2.7.1.67
   H+ + ATP + 1-phosphatidyl-1D-myo-inositol (1-16:1, 2-18:1) => ADP + 1-phosphatidyl-1D-myo-inositol 4-phosphate (1-16:1, 2-18:1)  (vacuolar membrane)
   Genes: LSB6
   Evidence: PMID 22345606
   Note: model.S(1658,1517) curated (PR #222)

14. phosphatidylinositol 4-kinase (1-18:0, 2-18:1), vacuolar membrane, EC 2.7.1.67
   H+ + ATP + 1-phosphatidyl-1D-myo-inositol (1-18:0, 2-18:1) => ADP + 1-phosphatidyl-1D-myo-inositol 4-phosphate (1-18:0, 2-18:1)  (vacuolar membrane)
   Genes: LSB6
   Evidence: PMID 22345606
   Note: model.S(1658,1518) curated (PR #222)

15. phosphatidylinositol 4-kinase (1-18:1, 2-18:1), vacuolar membrane, EC 2.7.1.67
   H+ + ATP + 1-phosphatidyl-1D-myo-inositol (1-18:1, 2-18:1) => ADP + 1-phosphatidyl-1D-myo-inositol 4-phosphate (1-18:1, 2-18:1)  (vacuolar membrane)
   Genes: LSB6
   Evidence: PMID 22345606
   Note: model.S(1658,1519) curated (PR #222)

16. phosphatidylinositol 4-kinase (1-16:0, 2-16:1), nucleus, EC 2.7.1.67
   ATP + H+ + 1-phosphatidyl-1D-myo-inositol (1-16:0, 2-16:1) => ADP + 1-phosphatidyl-1D-myo-inositol 4-phosphate (1-16:0, 2-16:1)  (nucleus)
   Genes: PIK1
   Evidence: PMID 22345606
   Note: model.S(607,1528) curated (PR #222)

17. PI 4-P 5-kinase (1-16:0, 2-16:1), nucleus, EC 2.7.1.68
   ATP + H+ + 1-phosphatidyl-1D-myo-inositol 4-phosphate (1-16:0, 2-16:1) => ADP + 1-phosphatidyl-1D-myo-inositol 4,5-bisphosphate (1-16:0, 2-16:1)  (nucleus)
   Genes: MSS4
   Evidence: PMID 22345606
   Note: model.S(607,1544) curated (PR #222)

18. phosphatidylinositol 4-kinase (1-16:1, 2-16:1), nucleus, EC 2.7.1.67
   ATP + H+ + 1-phosphatidyl-1D-myo-inositol (1-16:1, 2-16:1) => ADP + 1-phosphatidyl-1D-myo-inositol 4-phosphate (1-16:1, 2-16:1)  (nucleus)
   Genes: PIK1
   Evidence: PMID 22345606
   Note: model.S(607,1529) curated (PR #222)

19. PI 4-P 5-kinase (1-16:1, 2-16:1), nucleus, EC 2.7.1.68
   ATP + H+ + 1-phosphatidyl-1D-myo-inositol 4-phosphate (1-16:1, 2-16:1) => ADP + 1-phosphatidyl-1D-myo-inositol 4,5-bisphosphate (1-16:1, 2-16:1)  (nucleus)
   Genes: MSS4
   Evidence: PMID 22345606
   Note: model.S(607,1545) curated (PR #222)

20. phosphatidylinositol 4-kinase (1-18:0, 2-16:1), nucleus, EC 2.7.1.67
   ATP + H+ + 1-phosphatidyl-1D-myo-inositol (1-18:0, 2-16:1) => ADP + 1-phosphatidyl-1D-myo-inositol 4-phosphate (1-18:0, 2-16:1)  (nucleus)
   Genes: PIK1
   Evidence: PMID 22345606
   Note: model.S(607,1530) curated (PR #222)

21. PI 4-P 5-kinase (1-18:0, 2-16:1), nucleus, EC 2.7.1.68
   ATP + H+ + 1-phosphatidyl-1D-myo-inositol 4-phosphate (1-18:0, 2-16:1) => ADP + 1-phosphatidyl-1D-myo-inositol 4,5-bisphosphate (1-18:0, 2-16:1)  (nucleus)
   Genes: MSS4
   Evidence: PMID 22345606
   Note: model.S(607,1546) curated (PR #222)

22. phosphatidylinositol 4-kinase (1-18:1, 2-16:1), nucleus, EC 2.7.1.67
   ATP + H+ + 1-phosphatidyl-1D-myo-inositol (1-18:1, 2-16:1) => ADP + 1-phosphatidyl-1D-myo-inositol 4-phosphate (1-18:1, 2-16:1)  (nucleus)
   Genes: PIK1
   Evidence: PMID 22345606
   Note: model.S(607,1531) curated (PR #222)

23. PI 4-P 5-kinase (1-18:1, 2-16:1), nucleus, EC 2.7.1.68
   ATP + H+ + 1-phosphatidyl-1D-myo-inositol 4-phosphate (1-18:1, 2-16:1) => ADP + 1-phosphatidyl-1D-myo-inositol 4,5-bisphosphate (1-18:1, 2-16:1)  (nucleus)
   Genes: MSS4
   Evidence: PMID 22345606
   Note: model.S(607,1547) curated (PR #222)

24. phosphatidylinositol 4-kinase (1-16:0, 2-18:1), nucleus, EC 2.7.1.67
   ATP + H+ + 1-phosphatidyl-1D-myo-inositol (1-16:0, 2-18:1) => ADP + 1-phosphatidyl-1D-myo-inositol 4-phosphate (1-16:0, 2-18:1)  (nucleus)
   Genes: PIK1
   Evidence: PMID 22345606
   Note: model.S(607,1532) curated (PR #222)

25. PI 4-P 5-kinase (1-16:0, 2-18:1), nucleus, EC 2.7.1.68
   ATP + H+ + 1-phosphatidyl-1D-myo-inositol 4-phosphate (1-16:0, 2-18:1) => ADP + 1-phosphatidyl-1D-myo-inositol 4,5-bisphosphate (1-16:0, 2-18:1)  (nucleus)
   Genes: MSS4
   Evidence: PMID 22345606
   Note: model.S(607,1548) curated (PR #222)

26. phosphatidylinositol 4-kinase (1-16:1, 2-18:1), nucleus, EC 2.7.1.67
   ATP + H+ + 1-phosphatidyl-1D-myo-inositol (1-16:1, 2-18:1) => ADP + 1-phosphatidyl-1D-myo-inositol 4-phosphate (1-16:1, 2-18:1)  (nucleus)
   Genes: PIK1
   Evidence: PMID 22345606
   Note: model.S(607,1533) curated (PR #222)

27. PI 4-P 5-kinase (1-16:1, 2-18:1), nucleus, EC 2.7.1.68
   ATP + H+ + 1-phosphatidyl-1D-myo-inositol 4-phosphate (1-16:1, 2-18:1) => ADP + 1-phosphatidyl-1D-myo-inositol 4,5-bisphosphate (1-16:1, 2-18:1)  (nucleus)
   Genes: MSS4
   Evidence: PMID 22345606
   Note: model.S(607,1549) curated (PR #222)

28. phosphatidylinositol 4-kinase (1-18:0, 2-18:1), nucleus, EC 2.7.1.67
   ATP + H+ + 1-phosphatidyl-1D-myo-inositol (1-18:0, 2-18:1) => ADP + 1-phosphatidyl-1D-myo-inositol 4-phosphate (1-18:0, 2-18:1)  (nucleus)
   Genes: PIK1
   Evidence: PMID 22345606
   Note: model.S(607,1534) curated (PR #222)

29. PI 4-P 5-kinase (1-18:0, 2-18:1), nucleus, EC 2.7.1.68
   ATP + H+ + 1-phosphatidyl-1D-myo-inositol 4-phosphate (1-18:0, 2-18:1) => ADP + 1-phosphatidyl-1D-myo-inositol 4,5-bisphosphate (1-18:0, 2-18:1)  (nucleus)
   Genes: MSS4
   Evidence: PMID 22345606
   Note: model.S(607,1550) curated (PR #222)

30. phosphatidylinositol 4-kinase (1-18:1, 2-18:1), nucleus, EC 2.7.1.67
   ATP + H+ + 1-phosphatidyl-1D-myo-inositol (1-18:1, 2-18:1) => ADP + 1-phosphatidyl-1D-myo-inositol 4-phosphate (1-18:1, 2-18:1)  (nucleus)
   Genes: PIK1
   Evidence: PMID 22345606
   Note: model.S(607,1535) curated (PR #222)

31. PI 4-P 5-kinase (1-18:1, 2-18:1), nucleus, EC 2.7.1.68
   ATP + H+ + 1-phosphatidyl-1D-myo-inositol 4-phosphate (1-18:1, 2-18:1) => ADP + 1-phosphatidyl-1D-myo-inositol 4,5-bisphosphate (1-18:1, 2-18:1)  (nucleus)
   Genes: MSS4
   Evidence: PMID 22345606
   Note: model.S(607,1551) curated (PR #222)

32. PI 3-P 5-kinase (1-16:0, 2-16:1), vacuolar membrane, EC 2.7.1.150
   H+ + ATP + 1-phosphatidyl-1D-myo-inositol 3-phosphate (1-16:0, 2-16:1) => ADP + 1-phosphatidyl-1D-myo-inositol 3,5-bisphosphate (1-16:0, 2-16:1)  (vacuolar membrane)
   Genes: FAB1
   Evidence: PMID 22345606
   Note: model.S(1658,1560) curated (PR #222)

33. PI 3-P 5-kinase (1-16:1, 2-16:1), vacuolar membrane, EC 2.7.1.150
   H+ + ATP + 1-phosphatidyl-1D-myo-inositol 3-phosphate (1-16:1, 2-16:1) => ADP + 1-phosphatidyl-1D-myo-inositol 3,5-bisphosphate (1-16:1, 2-16:1)  (vacuolar membrane)
   Genes: FAB1
   Evidence: PMID 22345606
   Note: model.S(1658,1561) curated (PR #222)

34. PI 3-P 5-kinase (1-18:0, 2-16:1), vacuolar membrane, EC 2.7.1.150
   H+ + ATP + 1-phosphatidyl-1D-myo-inositol 3-phosphate (1-18:0, 2-16:1) => ADP + 1-phosphatidyl-1D-myo-inositol 3,5-bisphosphate (1-18:0, 2-16:1)  (vacuolar membrane)
   Genes: FAB1
   Evidence: PMID 22345606
   Note: model.S(1658,1562) curated (PR #222)

35. PI 3-P 5-kinase (1-18:1, 2-16:1), vacuolar membrane, EC 2.7.1.150
   H+ + ATP + 1-phosphatidyl-1D-myo-inositol 3-phosphate (1-18:1, 2-16:1) => ADP + 1-phosphatidyl-1D-myo-inositol 3,5-bisphosphate (1-18:1, 2-16:1)  (vacuolar membrane)
   Genes: FAB1
   Evidence: PMID 22345606
   Note: model.S(1658,1563) curated (PR #222)

36. PI 3-P 5-kinase (1-16:0, 2-18:1), vacuolar membrane, EC 2.7.1.150
   H+ + ATP + 1-phosphatidyl-1D-myo-inositol 3-phosphate (1-16:0, 2-18:1) => ADP + 1-phosphatidyl-1D-myo-inositol 3,5-bisphosphate (1-16:0, 2-18:1)  (vacuolar membrane)
   Genes: FAB1
   Evidence: PMID 22345606
   Note: model.S(1658,1564) curated (PR #222)

37. PI 3-P 5-kinase (1-16:1, 2-18:1), vacuolar membrane, EC 2.7.1.150
   H+ + ATP + 1-phosphatidyl-1D-myo-inositol 3-phosphate (1-16:1, 2-18:1) => ADP + 1-phosphatidyl-1D-myo-inositol 3,5-bisphosphate (1-16:1, 2-18:1)  (vacuolar membrane)
   Genes: FAB1
   Evidence: PMID 22345606
   Note: model.S(1658,1565) curated (PR #222)

38. PI 3-P 5-kinase (1-18:0, 2-18:1), vacuolar membrane, EC 2.7.1.150
   H+ + ATP + 1-phosphatidyl-1D-myo-inositol 3-phosphate (1-18:0, 2-18:1) => ADP + 1-phosphatidyl-1D-myo-inositol 3,5-bisphosphate (1-18:0, 2-18:1)  (vacuolar membrane)
   Genes: FAB1
   Evidence: PMID 22345606
   Note: model.S(1658,1566) curated (PR #222)

39. PI 3-P 5-kinase (1-18:1, 2-18:1), vacuolar membrane, EC 2.7.1.150
   H+ + ATP + 1-phosphatidyl-1D-myo-inositol 3-phosphate (1-18:1, 2-18:1) => ADP + 1-phosphatidyl-1D-myo-inositol 3,5-bisphosphate (1-18:1, 2-18:1)  (vacuolar membrane)
   Genes: FAB1
   Evidence: PMID 22345606
   Note: model.S(1658,1567) curated (PR #222)

40. PI 3-P phosphatase (1-16:0, 2-16:1), ER membrane, EC 3.1.3.-
   H2O + 1-phosphatidyl-1D-myo-inositol 3-phosphate (1-16:0, 2-16:1) => 2 H+ + phosphate + 1-phosphatidyl-1D-myo-inositol (1-16:0, 2-16:1)  (endoplasmic reticulum membrane)
   Genes: SAC1
   Evidence: PMID 22345606
   Note: model.S(1281,1802) curated (PR #222)

41. PI 3-P phosphatase (1-16:1, 2-16:1), ER membrane, EC 3.1.3.-
   H2O + 1-phosphatidyl-1D-myo-inositol 3-phosphate (1-16:1, 2-16:1) => 2 H+ + phosphate + 1-phosphatidyl-1D-myo-inositol (1-16:1, 2-16:1)  (endoplasmic reticulum membrane)
   Genes: SAC1
   Evidence: PMID 22345606
   Note: model.S(1281,1803) curated (PR #222)

42. PI 3-P phosphatase (1-18:0, 2-16:1), ER membrane, EC 3.1.3.-
   H2O + 1-phosphatidyl-1D-myo-inositol 3-phosphate (1-18:0, 2-16:1) => 2 H+ + phosphate + 1-phosphatidyl-1D-myo-inositol (1-18:0, 2-16:1)  (endoplasmic reticulum membrane)
   Genes: SAC1
   Evidence: PMID 22345606
   Note: model.S(1281,1804) curated (PR #222)

43. PI 3-P phosphatase (1-18:1, 2-16:1), ER membrane, EC 3.1.3.-
   H2O + 1-phosphatidyl-1D-myo-inositol 3-phosphate (1-18:1, 2-16:1) => 2 H+ + phosphate + 1-phosphatidyl-1D-myo-inositol (1-18:1, 2-16:1)  (endoplasmic reticulum membrane)
   Genes: SAC1
   Evidence: PMID 22345606
   Note: model.S(1281,1805) curated (PR #222)

44. PI 3-P phosphatase (1-16:0, 2-18:1), ER membrane, EC 3.1.3.-
   H2O + 1-phosphatidyl-1D-myo-inositol 3-phosphate (1-16:0, 2-18:1) => 2 H+ + phosphate + 1-phosphatidyl-1D-myo-inositol (1-16:0, 2-18:1)  (endoplasmic reticulum membrane)
   Genes: SAC1
   Evidence: PMID 22345606
   Note: model.S(1281,1806) curated (PR #222)

45. PI 3-P phosphatase (1-16:1, 2-18:1), ER membrane, EC 3.1.3.-
   H2O + 1-phosphatidyl-1D-myo-inositol 3-phosphate (1-16:1, 2-18:1) => 2 H+ + phosphate + 1-phosphatidyl-1D-myo-inositol (1-16:1, 2-18:1)  (endoplasmic reticulum membrane)
   Genes: SAC1
   Evidence: PMID 22345606
   Note: model.S(1281,1807) curated (PR #222)

46. PI 3-P phosphatase (1-18:0, 2-18:1), ER membrane, EC 3.1.3.-
   H2O + 1-phosphatidyl-1D-myo-inositol 3-phosphate (1-18:0, 2-18:1) => 2 H+ + phosphate + 1-phosphatidyl-1D-myo-inositol (1-18:0, 2-18:1)  (endoplasmic reticulum membrane)
   Genes: SAC1
   Evidence: PMID 22345606
   Note: model.S(1281,1808) curated (PR #222)

47. PI 3-P phosphatase (1-18:1, 2-18:1), ER membrane, EC 3.1.3.-
   H2O + 1-phosphatidyl-1D-myo-inositol 3-phosphate (1-18:1, 2-18:1) => 2 H+ + phosphate + 1-phosphatidyl-1D-myo-inositol (1-18:1, 2-18:1)  (endoplasmic reticulum membrane)
   Genes: SAC1
   Evidence: PMID 22345606
   Note: model.S(1281,1809) curated (PR #222)

48. PI 3-P phosphatase (1-16:0, 2-16:1), Golgi membrane, EC 3.1.3.-
   H2O + 1-phosphatidyl-1D-myo-inositol 3-phosphate (1-16:0, 2-16:1) => phosphate + 2 H+ + 1-phosphatidyl-1D-myo-inositol (1-16:0, 2-16:1)  (Golgi membrane)
   Genes: SAC1
   Evidence: PMID 22345606
   Note: model.S(1640,1810) curated (PR #222)

49. phosphatidylinositol 4-kinase (1-16:0, 2-16:1), Golgi membrane, EC 2.7.1.67
   H+ + 1-phosphatidyl-1D-myo-inositol (1-16:0, 2-16:1) + ATP => ADP + 1-phosphatidyl-1D-myo-inositol 4-phosphate (1-16:0, 2-16:1)  (Golgi membrane)
   Genes: FRQ1 and PIK1
   Evidence: PMID 22345606
   Note: model.S(1640,1520) curated (PR #222)

50. PI 4-P phosphatase (1-16:0, 2-16:1), Golgi membrane, EC 3.1.3.-
   H2O + 1-phosphatidyl-1D-myo-inositol 4-phosphate (1-16:0, 2-16:1) => phosphate + 2 H+ + 1-phosphatidyl-1D-myo-inositol (1-16:0, 2-16:1)  (Golgi membrane)
   Genes: SAC1
   Evidence: PMID 22345606
   Note: model.S(1640,1842) curated (PR #222)

51. PI 3-P phosphatase (1-16:1, 2-16:1), Golgi membrane, EC 3.1.3.-
   H2O + 1-phosphatidyl-1D-myo-inositol 3-phosphate (1-16:1, 2-16:1) => phosphate + 2 H+ + 1-phosphatidyl-1D-myo-inositol (1-16:1, 2-16:1)  (Golgi membrane)
   Genes: SAC1
   Evidence: PMID 22345606
   Note: model.S(1640,1811) curated (PR #222)

52. phosphatidylinositol 4-kinase (1-16:1, 2-16:1), Golgi membrane, EC 2.7.1.67
   H+ + ATP + 1-phosphatidyl-1D-myo-inositol (1-16:1, 2-16:1) => ADP + 1-phosphatidyl-1D-myo-inositol 4-phosphate (1-16:1, 2-16:1)  (Golgi membrane)
   Genes: FRQ1 and PIK1
   Evidence: PMID 22345606
   Note: model.S(1640,1521) curated (PR #222)

53. PI 4-P phosphatase (1-16:1, 2-16:1), Golgi membrane, EC 3.1.3.-
   H2O + 1-phosphatidyl-1D-myo-inositol 4-phosphate (1-16:1, 2-16:1) => phosphate + 2 H+ + 1-phosphatidyl-1D-myo-inositol (1-16:1, 2-16:1)  (Golgi membrane)
   Genes: SAC1
   Evidence: PMID 22345606
   Note: model.S(1640,1843) curated (PR #222)

54. PI 3-P phosphatase (1-18:0, 2-16:1), Golgi membrane, EC 3.1.3.-
   H2O + 1-phosphatidyl-1D-myo-inositol 3-phosphate (1-18:0, 2-16:1) => phosphate + 2 H+ + 1-phosphatidyl-1D-myo-inositol (1-18:0, 2-16:1)  (Golgi membrane)
   Genes: SAC1
   Evidence: PMID 22345606
   Note: model.S(1640,1812) curated (PR #222)

55. phosphatidylinositol 4-kinase (1-18:0, 2-16:1), Golgi membrane, EC 2.7.1.67
   H+ + ATP + 1-phosphatidyl-1D-myo-inositol (1-18:0, 2-16:1) => ADP + 1-phosphatidyl-1D-myo-inositol 4-phosphate (1-18:0, 2-16:1)  (Golgi membrane)
   Genes: FRQ1 and PIK1
   Evidence: PMID 22345606
   Note: model.S(1640,1522) curated (PR #222)

56. PI 4-P phosphatase (1-18:0, 2-16:1), Golgi membrane, EC 3.1.3.-
   H2O + 1-phosphatidyl-1D-myo-inositol 4-phosphate (1-18:0, 2-16:1) => phosphate + 2 H+ + 1-phosphatidyl-1D-myo-inositol (1-18:0, 2-16:1)  (Golgi membrane)
   Genes: SAC1
   Evidence: PMID 22345606
   Note: model.S(1640,1844) curated (PR #222)

57. PI 3-P phosphatase (1-18:1, 2-16:1), Golgi membrane, EC 3.1.3.-
   H2O + 1-phosphatidyl-1D-myo-inositol 3-phosphate (1-18:1, 2-16:1) => phosphate + 2 H+ + 1-phosphatidyl-1D-myo-inositol (1-18:1, 2-16:1)  (Golgi membrane)
   Genes: SAC1
   Evidence: PMID 22345606
   Note: model.S(1640,1813) curated (PR #222)

58. phosphatidylinositol 4-kinase (1-18:1, 2-16:1), Golgi membrane, EC 2.7.1.67
   H+ + ATP + 1-phosphatidyl-1D-myo-inositol (1-18:1, 2-16:1) => ADP + 1-phosphatidyl-1D-myo-inositol 4-phosphate (1-18:1, 2-16:1)  (Golgi membrane)
   Genes: FRQ1 and PIK1
   Evidence: PMID 22345606
   Note: model.S(1640,1523) curated (PR #222)

59. PI 4-P phosphatase (1-18:1, 2-16:1), Golgi membrane, EC 3.1.3.-
   H2O + 1-phosphatidyl-1D-myo-inositol 4-phosphate (1-18:1, 2-16:1) => phosphate + 2 H+ + 1-phosphatidyl-1D-myo-inositol (1-18:1, 2-16:1)  (Golgi membrane)
   Genes: SAC1
   Evidence: PMID 22345606
   Note: model.S(1640,1845) curated (PR #222)

60. PI 3-P phosphatase (1-16:0, 2-18:1), Golgi membrane, EC 3.1.3.-
   H2O + 1-phosphatidyl-1D-myo-inositol 3-phosphate (1-16:0, 2-18:1) => phosphate + 2 H+ + 1-phosphatidyl-1D-myo-inositol (1-16:0, 2-18:1)  (Golgi membrane)
   Genes: SAC1
   Evidence: PMID 22345606
   Note: model.S(1640,1814) curated (PR #222)

61. phosphatidylinositol 4-kinase (1-16:0, 2-18:1), Golgi membrane, EC 2.7.1.67
   H+ + ATP + 1-phosphatidyl-1D-myo-inositol (1-16:0, 2-18:1) => ADP + 1-phosphatidyl-1D-myo-inositol 4-phosphate (1-16:0, 2-18:1)  (Golgi membrane)
   Genes: FRQ1 and PIK1
   Evidence: PMID 22345606
   Note: model.S(1640,1524) curated (PR #222)

62. PI 4-P phosphatase (1-16:0, 2-18:1), Golgi membrane, EC 3.1.3.-
   H2O + 1-phosphatidyl-1D-myo-inositol 4-phosphate (1-16:0, 2-18:1) => phosphate + 2 H+ + 1-phosphatidyl-1D-myo-inositol (1-16:0, 2-18:1)  (Golgi membrane)
   Genes: SAC1
   Evidence: PMID 22345606
   Note: model.S(1640,1846) curated (PR #222)

63. PI 3-P phosphatase (1-16:1, 2-18:1), Golgi membrane, EC 3.1.3.-
   H2O + 1-phosphatidyl-1D-myo-inositol 3-phosphate (1-16:1, 2-18:1) => phosphate + 2 H+ + 1-phosphatidyl-1D-myo-inositol (1-16:1, 2-18:1)  (Golgi membrane)
   Genes: SAC1
   Evidence: PMID 22345606
   Note: model.S(1640,1815) curated (PR #222)

64. phosphatidylinositol 4-kinase (1-16:1, 2-18:1), Golgi membrane, EC 2.7.1.67
   H+ + ATP + 1-phosphatidyl-1D-myo-inositol (1-16:1, 2-18:1) => ADP + 1-phosphatidyl-1D-myo-inositol 4-phosphate (1-16:1, 2-18:1)  (Golgi membrane)
   Genes: FRQ1 and PIK1
   Evidence: PMID 22345606
   Note: model.S(1640,1525) curated (PR #222)

65. PI 4-P phosphatase (1-16:1, 2-18:1), Golgi membrane, EC 3.1.3.-
   H2O + 1-phosphatidyl-1D-myo-inositol 4-phosphate (1-16:1, 2-18:1) => phosphate + 2 H+ + 1-phosphatidyl-1D-myo-inositol (1-16:1, 2-18:1)  (Golgi membrane)
   Genes: SAC1
   Evidence: PMID 22345606
   Note: model.S(1640,1847) curated (PR #222)

66. PI 3-P phosphatase (1-18:0, 2-18:1), Golgi membrane, EC 3.1.3.-
   H2O + 1-phosphatidyl-1D-myo-inositol 3-phosphate (1-18:0, 2-18:1) => phosphate + 2 H+ + 1-phosphatidyl-1D-myo-inositol (1-18:0, 2-18:1)  (Golgi membrane)
   Genes: SAC1
   Evidence: PMID 22345606
   Note: model.S(1640,1816) curated (PR #222)

67. phosphatidylinositol 4-kinase (1-18:0, 2-18:1), Golgi membrane, EC 2.7.1.67
   H+ + ATP + 1-phosphatidyl-1D-myo-inositol (1-18:0, 2-18:1) => ADP + 1-phosphatidyl-1D-myo-inositol 4-phosphate (1-18:0, 2-18:1)  (Golgi membrane)
   Genes: FRQ1 and PIK1
   Evidence: PMID 22345606
   Note: model.S(1640,1526) curated (PR #222)

68. PI 4-P phosphatase (1-18:0, 2-18:1), Golgi membrane, EC 3.1.3.-
   H2O + 1-phosphatidyl-1D-myo-inositol 4-phosphate (1-18:0, 2-18:1) => phosphate + 2 H+ + 1-phosphatidyl-1D-myo-inositol (1-18:0, 2-18:1)  (Golgi membrane)
   Genes: SAC1
   Evidence: PMID 22345606
   Note: model.S(1640,1848) curated (PR #222)

69. PI 3-P phosphatase (1-18:1, 2-18:1), Golgi membrane, EC 3.1.3.-
   H2O + 1-phosphatidyl-1D-myo-inositol 3-phosphate (1-18:1, 2-18:1) => phosphate + 2 H+ + 1-phosphatidyl-1D-myo-inositol (1-18:1, 2-18:1)  (Golgi membrane)
   Genes: SAC1
   Evidence: PMID 22345606
   Note: model.S(1640,1817) curated (PR #222)

70. phosphatidylinositol 4-kinase (1-18:1, 2-18:1), Golgi membrane, EC 2.7.1.67
   H+ + ATP + 1-phosphatidyl-1D-myo-inositol (1-18:1, 2-18:1) => ADP + 1-phosphatidyl-1D-myo-inositol 4-phosphate (1-18:1, 2-18:1)  (Golgi membrane)
   Genes: FRQ1 and PIK1
   Evidence: PMID 22345606
   Note: model.S(1640,1527) curated (PR #222)

71. PI 4-P phosphatase (1-18:1, 2-18:1), Golgi membrane, EC 3.1.3.-
   H2O + 1-phosphatidyl-1D-myo-inositol 4-phosphate (1-18:1, 2-18:1) => phosphate + 2 H+ + 1-phosphatidyl-1D-myo-inositol (1-18:1, 2-18:1)  (Golgi membrane)
   Genes: SAC1
   Evidence: PMID 22345606
   Note: model.S(1640,1849) curated (PR #222)

72. PI 4-P phosphatase (1-16:0, 2-16:1), ER membrane, EC 3.1.3.-
   H2O + 1-phosphatidyl-1D-myo-inositol 4-phosphate (1-16:0, 2-16:1) => 2 H+ + phosphate + 1-phosphatidyl-1D-myo-inositol (1-16:0, 2-16:1)  (endoplasmic reticulum membrane)
   Genes: SAC1
   Evidence: PMID 22345606
   Note: model.S(1281,1834) curated (PR #222)

73. PI 4-P phosphatase (1-16:1, 2-16:1), ER membrane, EC 3.1.3.-
   H2O + 1-phosphatidyl-1D-myo-inositol 4-phosphate (1-16:1, 2-16:1) => 2 H+ + phosphate + 1-phosphatidyl-1D-myo-inositol (1-16:1, 2-16:1)  (endoplasmic reticulum membrane)
   Genes: SAC1
   Evidence: PMID 22345606
   Note: model.S(1281,1835) curated (PR #222)

74. PI 4-P phosphatase (1-18:0, 2-16:1), ER membrane, EC 3.1.3.-
   H2O + 1-phosphatidyl-1D-myo-inositol 4-phosphate (1-18:0, 2-16:1) => 2 H+ + phosphate + 1-phosphatidyl-1D-myo-inositol (1-18:0, 2-16:1)  (endoplasmic reticulum membrane)
   Genes: SAC1
   Evidence: PMID 22345606
   Note: model.S(1281,1836) curated (PR #222)

75. PI 4-P phosphatase (1-18:1, 2-16:1), ER membrane, EC 3.1.3.-
   H2O + 1-phosphatidyl-1D-myo-inositol 4-phosphate (1-18:1, 2-16:1) => 2 H+ + phosphate + 1-phosphatidyl-1D-myo-inositol (1-18:1, 2-16:1)  (endoplasmic reticulum membrane)
   Genes: SAC1
   Evidence: PMID 22345606
   Note: model.S(1281,1837) curated (PR #222)

76. PI 4-P phosphatase (1-16:0, 2-18:1), ER membrane, EC 3.1.3.-
   H2O + 1-phosphatidyl-1D-myo-inositol 4-phosphate (1-16:0, 2-18:1) => 2 H+ + phosphate + 1-phosphatidyl-1D-myo-inositol (1-16:0, 2-18:1)  (endoplasmic reticulum membrane)
   Genes: SAC1
   Evidence: PMID 22345606
   Note: model.S(1281,1838) curated (PR #222)

77. PI 4-P phosphatase (1-16:1, 2-18:1), ER membrane, EC 3.1.3.-
   H2O + 1-phosphatidyl-1D-myo-inositol 4-phosphate (1-16:1, 2-18:1) => 2 H+ + phosphate + 1-phosphatidyl-1D-myo-inositol (1-16:1, 2-18:1)  (endoplasmic reticulum membrane)
   Genes: SAC1
   Evidence: PMID 22345606
   Note: model.S(1281,1839) curated (PR #222)

78. PI 4-P phosphatase (1-18:0, 2-18:1), ER membrane, EC 3.1.3.-
   H2O + 1-phosphatidyl-1D-myo-inositol 4-phosphate (1-18:0, 2-18:1) => 2 H+ + phosphate + 1-phosphatidyl-1D-myo-inositol (1-18:0, 2-18:1)  (endoplasmic reticulum membrane)
   Genes: SAC1
   Evidence: PMID 22345606
   Note: model.S(1281,1840) curated (PR #222)

79. PI 4-P phosphatase (1-18:1, 2-18:1), ER membrane, EC 3.1.3.-
   H2O + 1-phosphatidyl-1D-myo-inositol 4-phosphate (1-18:1, 2-18:1) => 2 H+ + phosphate + 1-phosphatidyl-1D-myo-inositol (1-18:1, 2-18:1)  (endoplasmic reticulum membrane)
   Genes: SAC1
   Evidence: PMID 22345606
   Note: model.S(1281,1841) curated (PR #222)

80. PI 3,5-P2 phosphatase (1-16:0, 2-16:1), cell envelope, EC 3.1.3.-, 3.1.3.36
   H2O + 1-phosphatidyl-1D-myo-inositol 3,5-bisphosphate (1-16:0, 2-16:1) => 2 H+ + 1-phosphatidyl-1D-myo-inositol 3-phosphate (1-16:0, 2-16:1) + phosphate  (cell envelope)
   Genes: INP52 or INP53
   Evidence: PMID 22345606
   Note: model.S(600,1850) curated (PR #222)

81. PI 3-P phosphatase (1-16:0, 2-16:1), cell envelope, EC 3.1.3.-, 3.1.3.36
   H2O + 1-phosphatidyl-1D-myo-inositol 3-phosphate (1-16:0, 2-16:1) => 2 H+ + 1-phosphatidyl-1D-myo-inositol (1-16:0, 2-16:1) + phosphate  (cell envelope)
   Genes: INP52 or INP53
   Evidence: PMID 22345606
   Note: model.S(600,1786) curated (PR #222)

82. phosphatidylinositol 4-kinase (1-16:0, 2-16:1), cell envelope, EC 2.7.1.67
   H+ + ATP + 1-phosphatidyl-1D-myo-inositol (1-16:0, 2-16:1) => ADP + 1-phosphatidyl-1D-myo-inositol 4-phosphate (1-16:0, 2-16:1)  (cell envelope)
   Genes: LSB6 or STT4
   Evidence: PMID 22345606
   Note: model.S(600,1504) curated (PR #222)

83. PI 4-P 5-kinase (1-16:0, 2-16:1), cell envelope, EC 2.7.1.68
   H+ + ATP + 1-phosphatidyl-1D-myo-inositol 4-phosphate (1-16:0, 2-16:1) => ADP + 1-phosphatidyl-1D-myo-inositol 4,5-bisphosphate (1-16:0, 2-16:1)  (cell envelope)
   Genes: MSS4
   Evidence: PMID 22345606
   Note: model.S(600,1552) curated (PR #222)